Path2Models BMID000000140552: Butanoate metabolism
Organism: Ureaplasma parvum serovar 3 (strain ATCC 27815 / 27 / NCTC 11736)
4 reactions.
The model assigns no subsystems; reactions are grouped by the KEGG pathway of their KEGG reaction, so a group may be only a fragment of its pathway. Arrows are two-way because the pipeline did not curate directions.

1. butanal:NADP+ oxidoreductase (CoA-acylating) (MNXR6304_i), EC 1.2.1.10, 1.2.1.57
   H(+) + butanoyl-CoA + NADPH <=> butanal + CoA + NADP(+)  (intracellular)

2. R03545 (MNXR5472_i), EC 1.1.1.-
   H(+) + butanal + NADPH <=> butan-1-ol + NADP(+)  (intracellular)

3. Acetyl-CoA:formate C-acetyltransferase (MNXR4175_i), EC 1.97.1.4, 2.3.1.54
   CoA + pyruvate <=> acetyl-CoA(4-) + formate  (intracellular)

4. pyruvate:ferredoxin 2-oxidoreductase (CoA-acetylating) (MNXR56605_i), EC 1.2.7.-, 1.2.7.1
   H(+) + CO(2) + reduced ferredoxin + acetyl-CoA(4-) <=> CoA + oxidized ferredoxin + pyruvate  (intracellular)